ROS detoxification in an organism or community that the file does not name
Subsystem of Psychrobacter_sp_A36_bc80_testmultiplegenomes (TheMEMOLab/SalmonMicrobialGenomeAtlas_SMGA), a genome-scale metabolic model of an organism or community that the file does not name. It holds 3 reactions and 7 genes.

1. Superoxide Dismutase, EC 1.15.1.1
   2 H+ + 2 superoxide → Hydrogen peroxide + O2  (cytosol)
   Genes: Psychrobacter_sp._A36_bc80__testmultiplegenomes.RAST.CDS.1687 or Psychrobacter_sp._A36_bc80__testmultiplegenomes.RAST.CDS.1210 or Psychrobacter_sp._A36_bc80__testmultiplegenomes.RAST.CDS.2919

2. hydrogen peroxide reductase (thioredoxin), EC 1.11.1.15, 1.11.1.16
   Hydrogen peroxide + Reduced thioredoxin → 2 H2O + Oxidized thioredoxin  (cytosol)
   Genes: Psychrobacter_sp._A36_bc80__testmultiplegenomes.RAST.CDS.2082

3. Hydrogen-Peroxide:Hydrogen-Peroxide Oxidoreductase Ec:1.11.1.6
   2 Hydrogen peroxide → 2 H2O + O2  (cytosol)
   Genes: Psychrobacter_sp._A36_bc80__testmultiplegenomes.RAST.CDS.2331 or (Psychrobacter_sp._A36_bc80__testmultiplegenomes.RAST.CDS.3677 or Psychrobacter_sp._A36_bc80__testmultiplegenomes.RAST.CDS.3678)